One subsystem of Fischerella-sp-NIES-3754 (paromita98/RECONSTRUCTION-OF-GENOME-SCALE-METABOLIC-MODEL), a genome-scale metabolic model of an organism or community that the file does not name: 6 reactions and 1 gene.

1. Cytidine aminohydrolase, EC 3.5.4.5, 3.5.4.14
   H2O + H+ + Cytidine → NH3 + Uridine  (cytosol)

2. Deoxyguanosine:orthophosphate ribosyltransferase, EC 2.4.2.1
   Phosphate + Deoxyguanosine ⇌ Guanine + deoxyribose-1-phosphate  (cytosol)
   Genes: NZ_AP017305_1_4699021_4699803

3. deoxyuridine:orthophosphate 2-deoxy-D-ribosyltransferase, EC 2.4.2.1
   Phosphate + Deoxyuridine ⇌ Uracil + deoxyribose-1-phosphate  (cytosol)
   Genes: NZ_AP017305_1_4699021_4699803

4. Deoxyinosine:orthophosphate ribosyltransferase, EC 2.4.2.1
   Phosphate + Deoxyinosine ⇌ HYXN + deoxyribose-1-phosphate  (cytosol)
   Genes: NZ_AP017305_1_4699021_4699803

5. Deoxycytidine aminohydrolase, EC 3.5.4.5, 3.5.4.14
   H2O + H+ + Deoxycytidine → NH3 + Deoxyuridine  (cytosol)

6. 5'-deoxy-5-fluorocytidine aminohydrolase, EC 3.5.4.5, 3.5.4.14
   H2O + H+ + 5'-Deoxy-5-fluorocytidine → NH3 + Doxifluridine  (cytosol)

Subsystem: pyrimidine deoxyribonucleosides degradation